Path2Models BMID000000140537: Phenylalanine metabolism
Organism: Tropheryma whipplei (strain TW08/27)
2 reactions and 1 gene.
The model assigns no subsystems; reactions are grouped by the KEGG pathway of their KEGG reaction, so a group may be only a fragment of its pathway. Arrows are two-way because the pipeline did not curate directions.

1. trans-cinnamate,NADH:oxygen oxidoreductase (2,3-hydroxylating), EC 1.14.12.19
   H(+) + NADH(2-) + dioxygen + (2E)-3-phenylprop-2-enoate <=> (2E)-3-(cis-5,6-dihydroxycyclohexa-1,3-dien-1-yl)prop-2-enoate + NAD(+)  (intracellular)
   Genes: TW_RS02325

2. 3-phenylpropanoate,NADH:oxygen oxidoreductase (2,3-hydroxylating), EC 1.14.12.19
   H(+) + NADH(2-) + 3-phenylpropionate + dioxygen <=> 3-(cis-5,6-dihydroxycyclohexa-1,3-dienyl)propanoate + NAD(+)  (intracellular)
   Genes: TW_RS02325